# Cardiolipin Biosynthesis CL(i-15:0/17:0/i-18:0/18:2(9Z,11Z)) (SMP0691909)

Organism: Rattus norvegicus
Category: Metabolite Pathway / Metabolic
Propagated by homology from SMP0237744

## Description
Cardiolipin (CL) is an important component of the inner mitochondrial membrane where it constitutes about 20% of the total lipid composition. It is essential for the optimal function of numerous enzymes that are involved in mitochondrial energy metabolism (Wikipedia). Cardiolipin biosynthesis occurs mainly in the mitochondria, but there also exists an alternative synthesis route for CDP-diacylglycerol that takes place in the endoplasmic reticulum. This second route may supplement this pathway. All membrane-localized enzymes are coloured dark green in the image. First, dihydroxyacetone phosphate (or glycerone phosphate) from glycolysis is used by the cytosolic enzyme glycerol-3-phosphate dehydrogenase [NAD(+)] to synthesize sn-glycerol 3-phosphate. Second, the mitochondrial outer membrane enzyme glycerol-3-phosphate acyltransferase esterifies an acyl-group to the sn-1 position of sn-glycerol 3-phosphate to form 1-acyl-sn-glycerol 3-phosphate (lysophosphatidic acid or LPA). Third, the enzyme 1-acyl-sn-glycerol-3-phosphate acyltransferase converts LPA into phosphatidic acid (PA or 1,2-diacyl-sn-glycerol 3-phosphate) by esterifying an acyl-group to the sn-2 position of the glycerol backbone. PA is then transferred to the inner mitochondrial membrane to continue cardiolipin synthesis. Fourth, magnesium-dependent phosphatidate cytidylyltransferase catalyzes the conversion of PA into CDP-diacylglycerol. Fifth, CDP-diacylglycerol--glycerol-3-phosphate 3-phosphatidyltransferase synthesizes phosphatidylglycerophosphate (PGP). Sixth, phosphatidylglycerophosphatase and protein-tyrosine phosphatase dephosphorylates PGP to form phosphatidylglycerol (PG). Last, cardiolipin synthase catalyzes the synthesis of cardiolipin by transferring a phosphatidyl group from a second CDP-diacylglycerol to PG. It requires a divalent metal cation cofactor.

## References
PMID 15057822, PMID 22673903, PMID 15489334, PMID 15632090